Pathway: Degradation of aromatic compounds - Curtobacterium sp. SGAir0471
KEGG pathway cug01220
Organism: Curtobacterium sp. SGAir0471 (Prokaryotes > Bacteria > Actinomycetota > Curtobacterium)
Genes are placed on KEGG's reference pathway by orthology. The organism may not use every step.
Class: Pathway map

Reactions
* Catechol => 2-Hydroxymuconate semialdehyde. Catechol + Oxygen <=> 2-Hydroxymuconate semialdehyde (R00816, EC 1.13.11.2). Catalysed by catechol 2,3-dioxygenase: C1N91_02640.
* 4-Methylcatechol => 2-Hydroxy-5-methyl-cis,cis-muconic semialdehyde. 4-Methylcatechol + Oxygen <=> 2-Hydroxy-5-methyl-cis,cis-muconic semialdehyde (R05295, EC 1.13.11.2). Catalysed by catechol 2,3-dioxygenase: C1N91_02640.
* trans-Cinnamate => cis-3-(3-Carboxyethenyl)-3,5-cyclohexadiene-1,2-diol. trans-Cinnamate + Oxygen + NADH + H+ <=> cis-3-(3-Carboxyethenyl)-3,5-cyclohexadiene-1,2-diol + NAD+ (R06783, EC 1.14.12.19). Catalysed by 3-phenylpropionate/trans-cinnamate dioxygenase ferredoxin reductase component: C1N91_01430; 3-phenylpropionate/trans-cinnamate dioxygenase ferredoxin component: C1N91_08585.
* 2-Carboxy-2,5-dihydro-5-oxofuran-2-acetate => 2-Oxo-2,3-dihydrofuran-5-acetate. 2-Carboxy-2,5-dihydro-5-oxofuran-2-acetate <=> 2-Oxo-2,3-dihydrofuran-5-acetate + CO2 (R03470, EC 4.1.1.44). Catalysed by 4-carboxymuconolactone decarboxylase: C1N91_16295.
* 2,3-Dihydroxytoluene => 2-Hydroxy-6-keto-2,4-heptadienoate. 2,3-Dihydroxytoluene + Oxygen <=> 2-Hydroxy-6-keto-2,4-heptadienoate (R04089, EC 1.13.11.2). Catalysed by catechol 2,3-dioxygenase: C1N91_02640.
* epsilon-Caprolactone => 6-Hydroxyhexanoic acid. epsilon-Caprolactone + H2O <=> 6-Hydroxyhexanoic acid (R03751, EC 3.1.1.17). Catalysed by gluconolactonase: C1N91_01105.
* 3-Vinylcatechol => 2-Hydroxy-6-oxoocta-2,4,7-trienoate. 3-Vinylcatechol + Oxygen <=> 2-Hydroxy-6-oxoocta-2,4,7-trienoate (R05404, EC 1.13.11.2). Catalysed by catechol 2,3-dioxygenase: C1N91_02640.
* Phenylpropanoate => cis-3-(Carboxy-ethyl)-3,5-cyclo-hexadiene-1,2-diol. Phenylpropanoate + Oxygen + NADH + H+ <=> cis-3-(Carboxy-ethyl)-3,5-cyclo-hexadiene-1,2-diol + NAD+ (R06782, EC 1.14.12.19). Catalysed by 3-phenylpropionate/trans-cinnamate dioxygenase ferredoxin reductase component: C1N91_01430; 3-phenylpropionate/trans-cinnamate dioxygenase ferredoxin component: C1N91_08585.
* 1-Hydroxymethylnaphthalene => 1-Naphthaldehyde. 1-Hydroxymethylnaphthalene + NAD+ <=> 1-Naphthaldehyde + NADH + H+ (R06917, EC 1.1.1.1). Catalysed by alcohol dehydrogenase, propanol-preferring: C1N91_01190, C1N91_08315.
* (2-Naphthyl)methanol => 2-Naphthaldehyde. (2-Naphthyl)methanol + NAD+ <=> 2-Naphthaldehyde + NADH + H+ (R06927, EC 1.1.1.1). Catalysed by alcohol dehydrogenase, propanol-preferring: C1N91_01190, C1N91_08315.
